AGORA2 Staphylococcus aureus M1076: Cholesterol metabolism
Organism: Staphylococcus aureus M1076
6 reactions and 5 genes.

1. Dimethylallyltranstransferase (DMATT), EC 2.5.1.1
   Dimethylallyl diphosphate + Isopentenyl diphosphate → Geranyl diphosphate + Diphosphate  (cytosol)
   Genes: unknown genes and U5I_RS09500 and unknown gene
   Rhea 22411; KEGG R01658; MetaNetX MNXR97512

2. Geranyltranstransferase (GRTT), EC 2.5.1.10
   Geranyl diphosphate + Isopentenyl diphosphate → Farnesyl diphosphate + Diphosphate  (cytosol)
   Genes: unknown genes and U5I_RS09500 and unknown gene
   Rhea 19364; KEGG R02003; MetaNetX MNXR99634

3. farnesyl-diphosphate:farnesyl-diphosphate farnesyltransferase (4,4-diapophytoene forming) (FRDPFT)
   2 Farnesyl diphosphate → Dehydrosqualene + 2 Diphosphate  (cytosol)
   Genes: U5I_RS14680
   MetaNetX MNXR67183

4. Farnesyltranstransferase (FRTT), EC 2.5.1.29
   Farnesyl diphosphate + Isopentenyl diphosphate → 2-trans,6-trans,10-trans-geranylgeranyl diphosphate(3-) + Diphosphate  (cytosol)
   Genes: U5I_RS08940 or U5I_RS08950
   MetaNetX MNXR55435

5. Farnesyltranstransferase (Trans, Trans, Cis-Geranylgeranyl Diphosphate-Generating) (FT), EC 2.5.1.-
   Farnesyl diphosphate + Isopentenyl diphosphate → Diphosphate + trans,trans,cis-Geranylgeranyl diphosphate  (cytosol)
   Genes: U5I_RS07915
   MetaNetX MNXR99666

6. (R)-Mevalonate:NADP+ Oxidoreductase (Coa Acylating) (r0488), EC 1.1.1.34
   CoA + (R)-mevalonate + 2 NADP+ ⇌ 2 H+ + Hydroxymethylglutaryl-CoA + 2 NADPH  (cytosol)
   MetaNetX MNXR2981

Genes: U5I_RS09500, U5I_RS14680, U5I_RS08940, U5I_RS08950, U5I_RS07915